KBase model GCF_000959725.1: Naphthalene degradation
Organism: Burkholderia gladioli
4 reactions and 4 genes.
The model file names no subsystems; reactions are grouped by the subsystem or pathway that their identifiers have in BiGG, VMH, KEGG or MetaCyc, so a group may be only a fragment of its pathway.

1. rxn04713, EC 2.8.3.-
   Succinyl-CoA + Naphthyl-2-methyl-succinic acid <=> Succinate + Naphthyl-2-methyl-succinyl-CoA  (cytosol)
   Genes: BM43_RS12235 and BM43_RS10800
   KEGG R06904

2. salicylate,NADH:oxygen oxidoreductase (1-hydroxylating,decarboxylating), EC 1.14.13.1
   NADH + O2 + 2 H+ + 3-Methylsalicylate => H2O + NAD + CO2 + 3-Methylcatechol  (cytosol)
   Genes: BM43_RS37805 and BM43_RS29695
   KEGG R06915

3. salicylate,NADH:oxygen oxidoreductase (1-hydroxylating,decarboxylating), EC 1.14.13.1
   NADH + O2 + 2 H+ + m-Cresotic acid => H2O + NAD + CO2 + 4-Methylcatechol  (cytosol)
   Genes: BM43_RS37805 and BM43_RS29695
   KEGG R06939

4. salicylate,NADH:oxygen oxidoreductase (1-hydroxylating,decarboxylating), EC 1.14.13.1
   NADH + O2 + 2 H+ + 4-Hydroxymethylsalicylate => H2O + NAD + CO2 + 4-Hydroxymethylcatechol  (cytosol)
   Genes: BM43_RS37805 and BM43_RS29695
   KEGG R06936